One subsystem of Path2Models BMID000000141952, a genome-scale metabolic model of Haemophilus influenzae F3047: 22 reactions and 46 genes.
The model assigns no subsystems; reactions are grouped by the KEGG pathway of their KEGG reaction, so a group may be only a fragment of its pathway. Arrows are two-way because the pipeline did not curate directions.

reaction | equation | compartment | EC | gene rule | PMID
10-Formyltetrahydrofolate:L-methionyl-tRNA N-formyltransferase | (6S)-5,6,7,8-tetrahydrofolate + N-formylmethionyl-tRNA(fMet) ⇌ 10-formyltetrahydrofolate(2-) + Met-tRNA(Met) | intracellular | 2.1.2.9 | HICON_07740 | -
L-Methionine:tRNAMet ligase (AMP-forming) | H(+) + diphosphate(3-) + AMP + Met-tRNA(Met) ⇌ ATP + L-methionine zwitterion + tRNA(Met) | intracellular | 6.1.1.10 | HICON_15100 or MetaCyc_GJ9O_1289_MONOMER | -
L-glutamate:tRNA(Glu) ligase (AMP-forming) | ATP + L-glutamate + tRNA(Glu) ⇌ diphosphate(3-) + AMP + L-glutamyl-tRNA(Glu) | intracellular | 6.1.1.17, 6.1.1.24 | HICON_11990 or MetaCyc_GJ9O_958_MONOMER or MetaCyc_GJ9O_1501_MONOMER | -
L-Isoleucine:tRNA(Ile) ligase (AMP-forming) | H(+) + diphosphate(3-) + AMP + L-isoleucyl-tRNA(Ile) ⇌ L-isoleucine zwitterion + ATP + tRNA(Ile) | intracellular | 6.1.1.5 | HICON_04370 or MetaCyc_GJ9O_159_MONOMER | -
L-Asparagine:tRNA(Asn) ligase (AMP-forming) | H(+) + diphosphate(3-) + AMP + Asn-tRNA(Asn) ⇌ L-asparagine zwitterion + ATP + tRNA(Asn) | intracellular | 6.1.1.22 | HICON_17900 or MetaCyc_GJ9O_1380_MONOMER | -
L-Histidine:tRNA(His) ligase (AMP-forming) | H(+) + diphosphate(3-) + AMP + L-histidyl-tRNA(His) ⇌ L-histidine zwitterion + ATP + tRNA(His) | intracellular | 6.1.1.21 | HICON_11080 or MetaCyc_GJ9O_584_MONOMER or MetaCyc_GJ9O_862_MONOMER | -
L-Phenylalanine:tRNA(Ala) ligase (AMP-forming) | H(+) + diphosphate(3-) + AMP + L-phenylalanyl-tRNA(Phe) ⇌ ATP + tRNA(Phe) + L-phenylalanine | intracellular | 6.1.1.20 | HICON_17800 or HICON_17810 or MetaCyc_GJ9O_1389_MONOMER or MetaCyc_GJ9O_1390_MONOMER | -
L-Arginine:tRNA(Arg) ligase (AMP-forming) | 2 H(+) + diphosphate(3-) + AMP + Arg-tRNA(Arg) ⇌ ATP + L-argininium(1+) + tRNA(Arg) | intracellular | 6.1.1.19 | HICON_00160 or MetaCyc_GJ9O_1623_MONOMER | -
L-Glutamine:tRNA(Gln) ligase (AMP-forming) | H(+) + diphosphate(3-) + AMP + Gln-tRNA(Gln) ⇌ ATP + L-glutamine zwitterion + tRNA(Gln) | intracellular | 6.1.1.18 | HICON_16700 | -
L-Cysteine:tRNA(Cys) ligase (AMP-forming) | H(+) + ATP + L-cysteine zwitterion + tRNA(Cys) ⇌ diphosphate(3-) + AMP + L-cysteinyl-tRNA(Cys) | intracellular | 6.1.1.16 | HICON_03530 or MetaCyc_GJ9O_71_MONOMER | -
glycine:tRNA(Gly) ligase (AMP-forming) | H(+) + diphosphate(3-) + AMP + glycyl-tRNA(Gly) ⇌ glycine + ATP + tRNA(Gly) | intracellular | 6.1.1.14 | HICON_04730 or HICON_04750 | -
L-Aspartate:tRNA(Asp) ligase (AMP-forming) | ATP + L-aspartate(1-) + tRNA(Asp) ⇌ diphosphate(3-) + AMP + L-aspartyl-tRNA(Asn) | intracellular | 6.1.1.12, 6.1.1.23 | HICON_11590 or MetaCyc_GJ9O_914_MONOMER | -
L-Serine:tRNA(Ser) ligase (AMP-forming) | H(+) + diphosphate(3-) + AMP + L-seryl-tRNA(Ser) ⇌ ATP + L-serine + tRNA(Ser) | intracellular | 6.1.1.11 | HICON_02750 or MetaCyc_GJ9O_1885_MONOMER | -
L-serine:tRNASec ligase (AMP-forming) | H(+) + ATP + L-serine + tRNA(Sec) ⇌ diphosphate(3-) + AMP + L-seryl-tRNA(Sec) | intracellular | 6.1.1.11 | HICON_02750 | -
L-Valine:tRNAVal ligase (AMP-forming) | H(+) + diphosphate(3-) + AMP + L-valyl-tRNA(Val) ⇌ L-valine zwitterion + ATP + tRNA(Val) | intracellular | 6.1.1.9 | HICON_17090 or MetaCyc_GJ9O_1462_MONOMER | -
L-Alanine:tRNA(Ala) ligase (AMP-forming) | H(+) + diphosphate(3-) + AMP + Ala-tRNA(Ala) ⇌ ATP + L-alanine zwitterion + tRNA(Ala) | intracellular | 6.1.1.7 | HICON_05900 or MetaCyc_GJ9O_313_MONOMER | -
L-Lysine:tRNALys ligase (AMP-forming) | H(+) + ATP + L-lysinium(1+) + MNXM95609 ⇌ diphosphate(3-) + AMP + L-lysyl-tRNA(Lys) | intracellular | 6.1.1.6 | HICON_00860 or HICON_05680 or MetaCyc_GJ9O_291_MONOMER or MetaCyc_GJ9O_1697_MONOMER | -
L-Leucine:tRNA(Leu) ligase (AMP-forming) | H(+) + diphosphate(3-) + AMP + Leu-tRNA(Leu) ⇌ L-leucine zwitterion + ATP + tRNA(Leu) | intracellular | 6.1.1.4 | HICON_04820 or MetaCyc_GJ9O_205_MONOMER | -
L-Threonine:tRNA(Thr) ligase (AMP-forming) | H(+) + diphosphate(3-) + AMP + L-threonyl-tRNA(Thr) ⇌ L-threonine zwitterion + ATP + tRNA(Thr) | intracellular | 6.1.1.3 | HICON_16810 or MetaCyc_GJ9O_1490_MONOMER | -
L-Tryptophan -tRNA(Trp) ligase (AMP-forming) | H(+) + diphosphate(3-) + AMP + L-tryptophyl-tRNA(Trp) ⇌ ATP + tRNA(Trp) + L-tryptophan zwitterion | intracellular | 6.1.1.2 | HICON_07610 or MetaCyc_GJ9O_505_MONOMER | -
L-Tyrosine:tRNA(Tyr) ligase (AMP-forming) | H(+) + diphosphate(3-) + AMP + L-tyrosyl-tRNA(Tyr) ⇌ ATP + L-tyrosine zwitterion + tRNA(Tyr) | intracellular | 6.1.1.1 | HICON_00400 or MetaCyc_GJ9O_1647_MONOMER | -
L-proline:tRNA(Pro) ligase (AMP-forming) | H(+) + diphosphate(3-) + AMP + L-prolyl-tRNA(Pro) ⇌ L-proline + ATP + tRNA(Pro) | intracellular | 6.1.1.15 | HICON_06670 or MetaCyc_GJ9O_392_MONOMER | -

Genes: HICON_07740, HICON_11990, MetaCyc_GJ9O_958_MONOMER, MetaCyc_GJ9O_1501_MONOMER, HICON_04370, MetaCyc_GJ9O_159_MONOMER, HICON_17900, MetaCyc_GJ9O_1380_MONOMER, HICON_11080, MetaCyc_GJ9O_584_MONOMER, MetaCyc_GJ9O_862_MONOMER, HICON_17800, HICON_17810, MetaCyc_GJ9O_1389_MONOMER, MetaCyc_GJ9O_1390_MONOMER, HICON_00160, MetaCyc_GJ9O_1623_MONOMER, HICON_16700, HICON_03530, MetaCyc_GJ9O_71_MONOMER, HICON_04730, HICON_04750, HICON_11590, MetaCyc_GJ9O_914_MONOMER, HICON_02750, MetaCyc_GJ9O_1885_MONOMER, HICON_15100, MetaCyc_GJ9O_1289_MONOMER, HICON_17090, MetaCyc_GJ9O_1462_MONOMER, HICON_05900, MetaCyc_GJ9O_313_MONOMER, HICON_00860, HICON_05680, MetaCyc_GJ9O_291_MONOMER, MetaCyc_GJ9O_1697_MONOMER, HICON_04820, MetaCyc_GJ9O_205_MONOMER, HICON_16810, MetaCyc_GJ9O_1490_MONOMER, HICON_07610, MetaCyc_GJ9O_505_MONOMER, HICON_00400, MetaCyc_GJ9O_1647_MONOMER, HICON_06670, MetaCyc_GJ9O_392_MONOMER

Subsystem: Aminoacyl-tRNA biosynthesis